Klebsiella_pneumoniae_subsp._pneumoniae_HS11286_Metacyc (JunGeng/Microbiota-D3): glycerol degradation to butanol
Organism: Klebsiella pneumoniae subsp. pneumoniae HS11286
6 reactions and 9 genes.

1. glyceraldehyde-3-phosphate dehydrogenase;NAD-dependent glyceraldehyde-3-phosphate dehydrogenase;NAD+-dependent glyceraldehyde-3-phosphate dehydrogenase;glyceraldehyde 3-phosphate dehydrogenase, EC 1.2.1.12
   D-glyceraldehyde 3-phosphate + NAD+ + phosphate <-> 3-phospho-D-glyceroyl-phosphate + NADH + H+  (system)
   Genes: KPHS_20800 [YP_005226380.1] or KPHS_24060 [YP_005226706.1] or KPHS_26520 [YP_005226952.1]

2. phosphoglycerate kinase;3-phosphoglycerate kinase, EC 2.7.2.3
   ATP + 3-phospho-D-glycerate <-> ADP + 3-phospho-D-glyceroyl-phosphate  (system)
   Genes: KPHS_44210 [YP_005228721.1]

3. 2,3-bisphosphoglycerate-independent phosphoglycerate mutase;2,3-bisphosphoglycerate-dependent phosphoglycerate mutase;cofactor-independent phosphoglycerate mutase, EC 5.4.2.12
   2-phospho-D-glycerate <-> 3-phospho-D-glycerate  (system)
   Genes: KPHS_51160 [YP_005229416.1]

4. enolase;phosphoglycerate enolase;phosphopyruvate hydratase, EC 4.2.1.11
   2-phospho-D-glycerate <-> phosphoenolpyruvate + H2O  (system)
   Genes: KPHS_42000 [YP_005228500.1]

5. pyruvate kinase, EC 2.7.1.40
   ADP + phosphoenolpyruvate + H+ -> ATP + pyruvate  (system)
   Genes: KPHS_31180 [YP_005227418.1] or KPHS_33900 [YP_005227690.1]

6. triose phosphate isomerase;D-glyceraldehyde-3-phosphate aldose-ketose-isomerase;triosephosphate isomerase;triose-phosphate isomerase, EC 5.3.1.1
   D-glyceraldehyde 3-phosphate <-> glycerone phosphate  (system)
   Genes: KPHS_51710 [YP_005229471.1]

Genes: KPHS_20800, KPHS_24060, KPHS_26520, KPHS_51160, KPHS_42000, KPHS_51710, KPHS_44210, KPHS_31180, KPHS_33900